Model Exported from COBRA Toolbox (emilpaulitz/PCM): Aminoacyl-tRNA biosynthesis
Organism: an organism or community that the file does not name
20 reactions and 12 genes.

1. L-alanine:tRNA(Ala) ligase (AMP-forming) (R03038), EC 6.1.1.7
   Adenosine 5-triphosphate + L-Alanine + tRNA(Ala) -> Diphosphate, Pyrophosphate + Adenosine 5-monophosphate + L-Alanyl-tRNA  (chloroplast)
   Genes: LOC112275900
   Note: Imported from aragem model, gpr from Uniprot

2. L-Cysteine:tRNA(Cys) ligase (AMP-forming) (R03650), EC 6.1.1.16
   Adenosine 5-triphosphate + Cysteine + tRNA(Cys) <-> Diphosphate, Pyrophosphate + Adenosine 5-monophosphate + L-Cysteinyl-tRNA(Cys)  (chloroplast)

3. L-Methionine:tRNAMet ligase (AMP-forming) (R03659), EC 6.1.1.10
   Adenosine 5-triphosphate + L-Methionine + tRNA(Met) <-> Diphosphate, Pyrophosphate + Adenosine 5-monophosphate + L-Methionyl-tRNA  (chloroplast)
   Genes: LOC112292316

4. L-Isoleucine:tRNA(Ile) ligase (AMP-forming) (R03656), EC 6.1.1.5
   Adenosine 5-triphosphate + L-Isoleucine + tRNA(Ile) <-> Diphosphate, Pyrophosphate + Adenosine 5-monophosphate + L-Isoleucyl-tRNA(Ile)  (chloroplast)
   Genes: LOC112294387

5. L-Valine:tRNAVal ligase (AMP-forming) (R03665), EC 6.1.1.9
   Adenosine 5-triphosphate + L-Valine + tRNA(Val) <-> Diphosphate, Pyrophosphate + Adenosine 5-monophosphate + L-Valyl-tRNA(Val)  (chloroplast)
   Genes: LOC112289825

6. L-Tryptophan -tRNA(Trp) ligase (AMP-forming) (R03664), EC 6.1.1.2
   Adenosine 5-triphosphate + L-Tryptophan + tRNA(Trp) <-> Diphosphate, Pyrophosphate + Adenosine 5-monophosphate + L-Tryptophanyl-tRNA(Trp)  (chloroplast)
   Genes: LOC112290144

7. L-glutamine:tRNA(Gln) ligase (AMP-forming) (R03652), EC 6.1.1.18
   Adenosine 5-triphosphate + Glutamine + tRNA(Gln) <-> Diphosphate, Pyrophosphate + Adenosine 5-monophosphate + Glutaminyl-tRNA  (chloroplast)

8. L-histidine:tRNA(His) ligase (AMP-forming) (R03655), EC 6.1.1.21
   Adenosine 5-triphosphate + L-Histidine + tRNA(His) <-> Diphosphate, Pyrophosphate + Adenosine 5-monophosphate + L-Histidyl-tRNA(His)  (chloroplast)

9. L-leucine:tRNA(Leu) ligase (AMP-forming) (R03657), EC 6.1.1.4
   Adenosine 5-triphosphate + L-Leucine + tRNA(Leu) <-> Diphosphate, Pyrophosphate + Adenosine 5-monophosphate + L-Leucyl-tRNA  (chloroplast)

10. L-phenylalanine:tRNA(Ala) ligase (AMP-forming) (R03660), EC 6.1.1.20
   Adenosine 5-triphosphate + Phenylalanine + tRNA(Phe) <-> Diphosphate, Pyrophosphate + Adenosine 5-monophosphate + L-Phenylalanyl-tRNA(Phe)  (chloroplast)

11. L-threonine:tRNA(Thr) ligase (AMP-forming) (R03663), EC 6.1.1.3
   Adenosine 5-triphosphate + L-Threonine + tRNA(Thr) <-> Diphosphate, Pyrophosphate + Adenosine 5-monophosphate + L-Threonyl-tRNA(Thr)  (chloroplast)

12. Glu-tRNA(Gln):L-glutamine amido-ligase (ADP-forming) (R03905), EC 6.3.5.7
   Adenosine 5-diphosphate + Orthophosphate + Glutamate + 2 H+, proton + Glutaminyl-tRNA -> H2O, water + Adenosine 5-triphosphate + Glutamine + L-Glutamyl-tRNA(Gln)  (chloroplast)
   Genes: LOC112293300
   Note: Evidence and GPR from Uniprot or BRENDA

13. L-arginine:tRNA(Arg) ligase (AMP-forming) (R03646), EC 6.1.1.19
   Adenosine 5-triphosphate + L-Arginine + tRNA(Arg) -> Diphosphate, Pyrophosphate + Adenosine 5-monophosphate + L-Arginyl-tRNA(Arg)  (chloroplast)
   Genes: LOC112288833
   Note: Imported from aragem model, gpr from Uniprot

14. glycine:tRNA(Gly) ligase (AMP-forming) (R03654), EC 6.1.1.14
   Adenosine 5-triphosphate + Glycine + tRNA(Gly) -> Diphosphate, Pyrophosphate + Adenosine 5-monophosphate + Glycyl-tRNA(Gly)  (chloroplast)
   Genes: LOC112283990
   Note: Imported from aragem model, gpr from Uniprot

15. L-serine:tRNA(Ser) ligase (AMP-forming) (R03662), EC 6.1.1.11
   Adenosine 5-triphosphate + Serine + tRNA(Ser) -> Diphosphate, Pyrophosphate + Adenosine 5-monophosphate + L-Seryl-tRNA(Ser)  (chloroplast)
   Genes: LOC112282777
   Note: Imported from aragem model, gpr from Uniprot

16. L-lysine:tRNALys ligase (AMP-forming) (R03658), EC 6.1.1.6
   Adenosine 5-triphosphate + Lysine + tRNA(Lys) -> Diphosphate, Pyrophosphate + Adenosine 5-monophosphate + L-Lysyl-tRNA  (chloroplast)
   Genes: LOC112295780
   Note: Imported from aragem model, gpr from Uniprot

17. L-asparagine:tRNA(Asn) ligase (AMP-forming) (R03648), EC 6.1.1.22
   Adenosine 5-triphosphate + L-Asparagine + tRNA(Asn) -> Diphosphate, Pyrophosphate + Adenosine 5-monophosphate + L-Asparaginyl-tRNA(Asn)  (chloroplast)
   Genes: LOC112290228
   Note: Imported from aragem model, gpr from Uniprot

18. L-aspartate:tRNA(Asp) ligase (AMP-forming) (R05577), EC 6.1.1.12, 6.1.1.23
   Adenosine 5-triphosphate + Aspartate + tRNA(Asp) -> Diphosphate, Pyrophosphate + Adenosine 5-monophosphate + L-Aspartyl-tRNA(Asp)  (chloroplast)
   Genes: LOC112273651
   Note: Imported from aragem model, gpr from Uniprot

19. L-tyrosine:tRNA(Tyr) ligase (AMP-forming) (R02918), EC 6.1.1.1
   Adenosine 5-triphosphate + L-Tyrosine + tRNA(Tyr) -> Diphosphate, Pyrophosphate + Adenosine 5-monophosphate + L-Tyrosyl-tRNA(Tyr)  (chloroplast)
   Note: Imported from aragem model, gpr from Uniprot

20. L-proline:tRNA(Pro) ligase (AMP-forming) (R03661), EC 6.1.1.15
   Adenosine 5-triphosphate + L-Proline + tRNA(Pro) -> Diphosphate, Pyrophosphate + Adenosine 5-monophosphate + L-Prolyl-tRNA(Pro)  (chloroplast)
   Note: Imported from aragem model, gpr from Uniprot